# RNA polymerase - Streptococcus salivarius NCTC 8618
KEGG pathway strs03020
Organism: Streptococcus salivarius NCTC 8618 (Prokaryotes > Bacteria > Bacilli > Streptococcus)
Genes are placed on KEGG's reference pathway by orthology. The organism may not use every step.
Class: Genetic Information Processing > Transcription

Genes
* SSAL8618_09545: DNA-directed RNA polymerase subunit beta [K03043; EC 2.7.7.6]
* SSAL8618_09540: DNA-directed RNA polymerase subunit beta' [K03046; EC 2.7.7.6]
* SSAL8618_09665: DNA-directed RNA polymerase subunit alpha [K03040; EC 2.7.7.6]
* SSAL8618_07400: DNA-directed RNA polymerase subunit omega [K03060; EC 2.7.7.6]
* SSAL8618_01095: DNA-directed RNA polymerase subunit delta [K03048]
